Phenylalanine metabolism in Helicobacter pylori 83
Subsystem of 585538.3 (emmamglass/PATHGENN), a genome-scale metabolic model of Helicobacter pylori 83. It holds 6 reactions and 7 genes.
The model file names no subsystems; reactions are grouped by the subsystem or pathway that their identifiers have in BiGG, VMH, KEGG or MetaCyc, so a group may be only a fragment of its pathway.
Gene identifiers with a prefix, such as hpx:HMPREF0462_0731, appear to be sequence matches in KEGG and can belong to other species.

1. Phenylalanine Transaminase, EC 2.6.1.1, 2.6.1.5, 2.6.1.57
   Phenylpyruvate + L-Glutamate <-> L-Phenylalanine + 2-Oxoglutarate  (cytosol)
   Genes: hpx:HMPREF0462_0731 or mdv:C5Q96_00430

2. 2-phenylacetamide amidohydrolase, EC 3.5.1.4
   2-Phenylacetamide + H2O + H+ <-> PACT + NH3  (cytosol)
   Genes: hef:HPF16_0302 or vei:Veis_0353

3. Phenylacetate-Coa Ligase, EC 6.2.1.30
   ATP + CoA + PACT -> Phenylacetyl-CoA + PPi + AMP + 2 H+  (cytosol)
   Genes: dwd:DSCW_47150

4. 2-hydroxy-6-ketononotrienedioate hydrolase, EC 3.7.1.-, 3.7.1.14
   2-Hydroxy-6-ketononatrienedioate + H2O -> H+ + Fumarate + Oxopent-4-enoate  (cytosol)
   Genes: crx:CRECT_1183

5. 2-oxopent-4-enoate hydratase, EC 4.2.1.80
   Oxopent-4-enoate + H2O <-> 4-Hydroxy-2-oxovalerate  (cytosol)
   Genes: ebw:BWG_0239

6. 2-Hydroxy-6-Oxonona-2,4-Diene-1,9-Dioate Succinylhydrolase, EC 3.7.1.-, 3.7.1.14
   2-Hydroxy-6-oxonona-2,4-diene-1,9-dioate + H2O -> Succinate + H+ + Oxopent-4-enoate  (cytosol)
   Genes: crx:CRECT_1183

Genes: ebw:BWG_0239, hpx:HMPREF0462_0731, mdv:C5Q96_00430, hef:HPF16_0302, vei:Veis_0353, dwd:DSCW_47150, crx:CRECT_1183